BiGGr 562_29033: Tyrosine, Tryptophan, and Phenylalanine Metabolism
Organism: Escherichia coli (genome 562.29033)
24 reactions and 24 genes.
The model file names no subsystems; reactions are grouped by the subsystem or pathway that their identifiers have in BiGG, VMH, KEGG or MetaCyc, so a group may be only a fragment of its pathway.

- D-erythrose 4-phosphate(2-) + H2O + phosphonatoenolpyruvate → 7-phospho-2-dehydro-3-deoxy-D-arabino-heptonate + phosphate in the cytosol. 3-deoxy-D-arabino-heptulosonate 7-phosphate synthetase (EC 2.5.1.54), encoded by IHPHHPKO_03471 or IHPHHPKO_01525 or IHPHHPKO_02526.
- 7-phospho-2-dehydro-3-deoxy-D-arabino-heptonate → 3-dehydroquinate + phosphate in the cytosol. 3-dehydroquinate synthase (EC 4.2.3.4), encoded by IHPHHPKO_04286.
- 3-dehydroquinate → 3-dehydroshikimate + H2O in the cytosol. 3-dehydroquinate dehydratase, irreversible (EC 4.2.1.10), encoded by IHPHHPKO_02515.
- 3-dehydroshikimate + hydron + NADPH(4-) ⇌ NADP(3-) + shikimate in the cytosol. shikimate dehydrogenase (EC 1.1.1.25, 1.1.1.282), encoded by IHPHHPKO_04178 or IHPHHPKO_02514.
- NADP(3-) + (-)-quinic acid → 3-dehydroquinate + 2 hydron + NADPH(4-) in the cytosol. Quinate dehydrogenase (NADP), encoded by IHPHHPKO_02514.
- 1-(2-carboxylatophenylamino)-1-deoxy-D-ribulose 5-phosphate(3-) + hydron → (1S,2R)-1-C-(indol-3-yl)glycerol 3-phosphate(2-) + CO2 + H2O in the cytosol. indole-3-glycerol-phosphate synthase (EC 4.1.1.48), encoded by IHPHHPKO_02136.
- (1S,2R)-1-C-(indol-3-yl)glycerol 3-phosphate(2-) → glyceraldehyde 3-phosphate(2-) + 3H-indole in the cytosol. tryptophan synthase (indoleglycerol phosphate) (EC 4.1.2.8, 4.2.1.20), encoded by IHPHHPKO_02134 and IHPHHPKO_02135.
- H2O + L-tryptophan zwitterion ⇌ 3H-indole + ammonium + pyruvate in the cytosol. Tryptophanase (L-tryptophan) (EC 4.1.99.1), encoded by IHPHHPKO_04624.
- 3H-indole + L-serine → H2O + L-tryptophan zwitterion in the cytosol. tryptophan synthase (indole) (EC 4.2.1.122, 4.2.1.20), encoded by IHPHHPKO_02134 and IHPHHPKO_02135.
- (1S,2R)-1-C-(indol-3-yl)glycerol 3-phosphate(2-) + L-serine → glyceraldehyde 3-phosphate(2-) + H2O + L-tryptophan zwitterion in the cytosol. tryptophan synthase (indoleglycerol phosphate) (EC 4.2.1.20), encoded by IHPHHPKO_02134 and IHPHHPKO_02135.
- hydron + prephenate(2-) → CO2 + H2O + keto-phenylpyruvate in the cytosol. prephenate dehydratase (EC 4.2.1.51, 4.2.1.91), encoded by IHPHHPKO_03469.
- 2-oxoglutarate(2-) + L-phenylalanine zwitterion ⇌ L-glutamate(1-) + keto-phenylpyruvate in the cytosol. phenylalanine transaminase (EC 2.6.1.1, 2.6.1.5, 2.6.1.57), encoded by IHPHHPKO_00316 or IHPHHPKO_01765 or IHPHHPKO_00027.
- 2-oxoglutarate(2-) + L-tyrosine ⇌ 3-(4-hydroxyphenyl)pyruvate + L-glutamate(1-) in the cytosol. tyrosine transaminase (EC 2.6.1.1, 2.6.1.5, 2.6.1.57), encoded by IHPHHPKO_00316 or IHPHHPKO_01765 or IHPHHPKO_00027.
- ATP(4-) + shikimate → ADP(3-) + hydron + 3-phosphonatoshikimate(3-) in the cytosol. shikimate kinase (EC 2.7.1.71), encoded by IHPHHPKO_04287 or IHPHHPKO_01174.
- phosphonatoenolpyruvate + 3-phosphonatoshikimate(3-) ⇌ 5-O-(1-carboxylatovinyl)-3-phosphonatoshikimate + phosphate in the cytosol. 3-phosphoshikimate 1-carboxyvinyltransferase (EC 2.5.1.19), encoded by IHPHHPKO_01745.
- 5-O-(1-carboxylatovinyl)-3-phosphonatoshikimate → chorismate(2-) + phosphate in the cytosol. chorismate synthase (EC 4.2.3.5), encoded by IHPHHPKO_03201.
- chorismate(2-) + L-glutamine → anthranilate + L-glutamate(1-) + hydron + pyruvate in the cytosol. anthranilate synthase (EC 4.1.3.27), encoded by IHPHHPKO_02137 and IHPHHPKO_02138.
- anthranilate + 5-O-phosphonato-alpha-D-ribofuranosyl diphosphate(5-) → diphosphate(3-) + N-(5-phosphonato-beta-D-ribosyl)anthranilate in the cytosol. anthranilate phosphoribosyltransferase (EC 2.4.2.18), encoded by IHPHHPKO_02137.
- N-(5-phosphonato-beta-D-ribosyl)anthranilate → 1-(2-carboxylatophenylamino)-1-deoxy-D-ribulose 5-phosphate(3-) in the cytosol. phosphoribosylanthranilate isomerase (irreversible) (EC 5.3.1.24), encoded by IHPHHPKO_02136.
- acetyl-CoA(4-) + anthranilate → N-acetylanthranilate + coenzyme A(4-) in the cytosol. acetyl-CoA:anthranilate acetyltransferase, encoded by IHPHHPKO_02315.
- chorismate(2-) → prephenate(2-) in the cytosol. chorismate mutase (EC 5.4.99.5), encoded by IHPHHPKO_03469 or IHPHHPKO_03470.
- NAD(1-) + prephenate(2-) → 3-(4-hydroxyphenyl)pyruvate + CO2 + NADH(2-) in the cytosol. prephenate dehydrogenase (EC 1.3.1.12), encoded by IHPHHPKO_03470.
- H2O + O(4)-phosphonatotyrosine(2-) → phosphate + L-tyrosine in the periplasm. phospho-L-tyrosine phosphatase (periplasmic), encoded by IHPHHPKO_00318.
- NAD(1-) + (-)-quinic acid → 3-dehydroquinate + 2 hydron + NADH(2-) in the cytosol. Quinate dehydrogenase (EC 1.1.1.24, 1.1.1.282), encoded by IHPHHPKO_02514.